Reactions with no subsystem in Komagataella phaffii GS115 (part 12 of 129)
Subsystem of modelPP_PHO (edkerk/pcSecYeastSpecies), a genome-scale metabolic model of Komagataella phaffii GS115. It holds 18092 reactions and 849 genes.

1965. enoyl-[acyl-carrier-protein] reductase (NADPH) (n-C4:0) (EAR40ym_no_2_fwd)
   NADP + Butyryl-[acp] => H+ + NADPH + But-2-enoyl-[acyl-carrier protein]  (mitochondrion)
   Genes: PAS_chr4_0311

1966. 3-oxoacyl-[acyl-carrier-protein] reductase (n-C4:0) (3OAR40m_no_1_fwd)
   NADP + (3R)-3-Hydroxybutanoyl-[acyl-carrier protein] => H+ + NADPH + Acetoacetyl-[acp]  (mitochondrion)
   Genes: PAS_chr2-1_0520

1967. 3-oxoacyl-[acyl-carrier-protein] reductase (n-C4:0) (3OAR40m_no_2_rvs)
   H+ + NADPH + Acetoacetyl-[acp] => NADP + (3R)-3-Hydroxybutanoyl-[acyl-carrier protein]  (mitochondrion)
   Genes: PAS_chr2-1_0856

1968. 3-oxoacyl-[acyl-carrier-protein] reductase (n-C4:0) (3OAR40m_no_2_fwd)
   NADP + (3R)-3-Hydroxybutanoyl-[acyl-carrier protein] => H+ + NADPH + Acetoacetyl-[acp]  (mitochondrion)
   Genes: PAS_chr2-1_0856

1969. glycine-cleavage system (lipoamide) irreversible, mitochondrial (GCC2bim_no_2_fwd)
   Tetrahydrofolate + S-aminomethyldihydrolipoamide => 5,10-Methylenetetrahydrofolate + Ammonium + Dihydrolipoamide  (mitochondrion)
   Genes: PAS_chr2-2_0048

1970. glycine-cleavage system (lipoamide) irreversible, mitochondrial (GCC2bim_no_3_fwd)
   Tetrahydrofolate + S-aminomethyldihydrolipoamide => 5,10-Methylenetetrahydrofolate + Ammonium + Dihydrolipoamide  (mitochondrion)
   Genes: PAS_chr2-2_0492

1971. glycine-cleavage system (lipoamide) irreversible, mitochondrial (GCC2bim_no_4_fwd)
   Tetrahydrofolate + S-aminomethyldihydrolipoamide => 5,10-Methylenetetrahydrofolate + Ammonium + Dihydrolipoamide  (mitochondrion)
   Genes: PAS_FragB_0009

1972. glycine-cleavage complex (lipoylprotein) irreversible, mitochondrial (GCCbim_no_1_fwd)
   Tetrahydrofolate + S-Aminomethyldihydrolipoylprotein => 5,10-Methylenetetrahydrofolate + Ammonium + Dihydrolipoylprotein  (mitochondrion)
   Genes: PAS_FragB_0053

1973. glycine-cleavage complex (lipoylprotein), mitochondrial (GCCcm_no_1_fwd)
   NAD+ + Dihydrolipoylprotein => H+ + NADH + Lipoylprotein  (mitochondrion)
   Genes: PAS_FragB_0053

1974. glycine-cleavage complex (lipoylprotein), mitochondrial (GCCam_no_1_fwd)
   H+ + Glycine + Lipoylprotein => CO2 + S-Aminomethyldihydrolipoylprotein  (mitochondrion)
   Genes: PAS_FragB_0053

1975. glycine-cleavage complex (lipoylprotein), mitochondrial (GCCam_no_1_rvs)
   CO2 + S-Aminomethyldihydrolipoylprotein => H+ + Glycine + Lipoylprotein  (mitochondrion)
   Genes: PAS_FragB_0053

1976. Glycyl-tRNA synthetase (GLYTRSm_no_1_fwd)
   ATP + Glycine + tRNA(Gly) => Diphosphate + AMP + Glycyl-tRNA(Gly)  (mitochondrion)
   Genes: PAS_chr3_0376

1977. glycine-cleavage complex (lipoylprotein), mitochondrial (GCCam_no_2_fwd)
   H+ + Glycine + Lipoylprotein => CO2 + S-Aminomethyldihydrolipoylprotein  (mitochondrion)
   Genes: PAS_chr2-2_0048

1978. glycine-cleavage complex (lipoylprotein), mitochondrial (GCCam_no_2_rvs)
   CO2 + S-Aminomethyldihydrolipoylprotein => H+ + Glycine + Lipoylprotein  (mitochondrion)
   Genes: PAS_chr2-2_0048

1979. glycine-cleavage complex (lipoylprotein), mitochondrial (GCCam_no_3_fwd)
   H+ + Glycine + Lipoylprotein => CO2 + S-Aminomethyldihydrolipoylprotein  (mitochondrion)
   Genes: PAS_chr2-2_0492

1980. glycine-cleavage complex (lipoylprotein), mitochondrial (GCCam_no_3_rvs)
   CO2 + S-Aminomethyldihydrolipoylprotein => H+ + Glycine + Lipoylprotein  (mitochondrion)
   Genes: PAS_chr2-2_0492

1981. glycine-cleavage complex (lipoylprotein), mitochondrial (GCCam_no_4_fwd)
   H+ + Glycine + Lipoylprotein => CO2 + S-Aminomethyldihydrolipoylprotein  (mitochondrion)
   Genes: PAS_FragB_0009

1982. glycine-cleavage complex (lipoylprotein), mitochondrial (GCCam_no_4_rvs)
   CO2 + S-Aminomethyldihydrolipoylprotein => H+ + Glycine + Lipoylprotein  (mitochondrion)
   Genes: PAS_FragB_0009

1983. glycine-cleavage complex (lipoylprotein), mitochondrial (GCCcm_no_1_rvs)
   H+ + NADH + Lipoylprotein => NAD+ + Dihydrolipoylprotein  (mitochondrion)
   Genes: PAS_FragB_0053

1984. glycine-cleavage complex (lipoylprotein), mitochondrial (GCCcm_no_2_fwd)
   NAD+ + Dihydrolipoylprotein => H+ + NADH + Lipoylprotein  (mitochondrion)
   Genes: PAS_chr2-2_0048

1985. glycine-cleavage complex (lipoylprotein), mitochondrial (GCCcm_no_2_rvs)
   H+ + NADH + Lipoylprotein => NAD+ + Dihydrolipoylprotein  (mitochondrion)
   Genes: PAS_chr2-2_0048

1986. glycine-cleavage complex (lipoylprotein), mitochondrial (GCCcm_no_3_fwd)
   NAD+ + Dihydrolipoylprotein => H+ + NADH + Lipoylprotein  (mitochondrion)
   Genes: PAS_chr2-2_0492

1987. glycine-cleavage complex (lipoylprotein), mitochondrial (GCCcm_no_3_rvs)
   H+ + NADH + Lipoylprotein => NAD+ + Dihydrolipoylprotein  (mitochondrion)
   Genes: PAS_chr2-2_0492

1988. glycine-cleavage complex (lipoylprotein), mitochondrial (GCCcm_no_4_fwd)
   NAD+ + Dihydrolipoylprotein => H+ + NADH + Lipoylprotein  (mitochondrion)
   Genes: PAS_FragB_0009

1989. glycine-cleavage complex (lipoylprotein), mitochondrial (GCCcm_no_4_rvs)
   H+ + NADH + Lipoylprotein => NAD+ + Dihydrolipoylprotein  (mitochondrion)
   Genes: PAS_FragB_0009

1990. glycine-cleavage complex (lipoylprotein) irreversible, mitochondrial (GCCbim_no_2_fwd)
   Tetrahydrofolate + S-Aminomethyldihydrolipoylprotein => 5,10-Methylenetetrahydrofolate + Ammonium + Dihydrolipoylprotein  (mitochondrion)
   Genes: PAS_chr2-2_0048

1991. glycine-cleavage complex (lipoylprotein) irreversible, mitochondrial (GCCbim_no_3_fwd)
   Tetrahydrofolate + S-Aminomethyldihydrolipoylprotein => 5,10-Methylenetetrahydrofolate + Ammonium + Dihydrolipoylprotein  (mitochondrion)
   Genes: PAS_chr2-2_0492

1992. glycine-cleavage complex (lipoylprotein) irreversible, mitochondrial (GCCbim_no_4_fwd)
   Tetrahydrofolate + S-Aminomethyldihydrolipoylprotein => 5,10-Methylenetetrahydrofolate + Ammonium + Dihydrolipoylprotein  (mitochondrion)
   Genes: PAS_FragB_0009

1993. leucyl-tRNA synthetase, mitochondrial (LEUTRSm_no_1_fwd)
   ATP + L-Leucine + tRNA(Leu) => Diphosphate + AMP + L-Leucyl-tRNA(Leu)  (mitochondrion)
   Genes: PAS_chr1-4_0534

1994. isoleucyl-tRNA synthetase, mitochondrial (ILETRSm_no_1_fwd)
   ATP + L-Isoleucine + tRNA(Ile) => Diphosphate + AMP + L-Isoleucyl-tRNA(Ile)  (mitochondrion)
   Genes: PAS_chr2-1_0123

1995. Alanyl-tRNA synthetase (ALATRSm)
   ATP + L-Alanine + tRNA(Ala) => Diphosphate + AMP + L-Alanyl-tRNA(Ala)  (mitochondrion)

1996. D-arabitol dehydrogenase (D-ribulose-forming) (DABTDEH)
   H+ + NADH + D-ribulose => NAD+ + D-Arabitol  (cytoplasm) Closed in the default model.

1997. Ubiquitin of protein (ERAD4M)
   H2O + ATP + Ubiquitin => Diphosphate + H+ + AMP + Ubiquitin_for_Transfer  (cytoplasm)

1998. O-linked mannosyl transferase (OPMT1_no_1_fwd)
   GDP-D-mannose + (Man)1 (Ser/Thr)1 => GDP + (Man)2 (Ser/Thr)1  (Golgi)
   Genes: PAS_chr2-1_0256

1999. O-linked mannosyl transferase (OPMT2_no_1_fwd)
   GDP-D-mannose + (Man)2 (Ser/Thr)1 => GDP + (Man)3 (Ser/Thr)1  (Golgi)
   Genes: PAS_chr2-1_0256

2000. O-glycan contribution to mannan (Oglycmann)
   (Man)3 (Ser/Thr)1 => 3 Mannan  (Golgi)

2001. O-linked mannosyl transferase (OPMT2_no_2_fwd)
   GDP-D-mannose + (Man)2 (Ser/Thr)1 => GDP + (Man)3 (Ser/Thr)1  (Golgi)
   Genes: PAS_chr2-1_0212

2002. O-linked mannosyl transferase (OPMT2_no_3_fwd)
   GDP-D-mannose + (Man)2 (Ser/Thr)1 => GDP + (Man)3 (Ser/Thr)1  (Golgi)
   Genes: PAS_chr4_0777

2003. O-linked mannosyl transferase (OPMT2_no_4_fwd)
   GDP-D-mannose + (Man)2 (Ser/Thr)1 => GDP + (Man)3 (Ser/Thr)1  (Golgi)
   Genes: PAS_chr1-1_0286

2004. O-linked mannosyl transferase (OPMT2_no_5_fwd)
   GDP-D-mannose + (Man)2 (Ser/Thr)1 => GDP + (Man)3 (Ser/Thr)1  (Golgi)
   Genes: PAS_chr1-3_0138

2005. O-linked mannosyl transferase (OPMT2_no_6_fwd)
   GDP-D-mannose + (Man)2 (Ser/Thr)1 => GDP + (Man)3 (Ser/Thr)1  (Golgi)
   Genes: PAS_chr3_0215

2006. O-linked mannosyl transferase (OPMT1_no_2_fwd)
   GDP-D-mannose + (Man)1 (Ser/Thr)1 => GDP + (Man)2 (Ser/Thr)1  (Golgi)
   Genes: PAS_chr2-1_0212

2007. O-linked mannosyl transferase (OPMT1_no_3_fwd)
   GDP-D-mannose + (Man)1 (Ser/Thr)1 => GDP + (Man)2 (Ser/Thr)1  (Golgi)
   Genes: PAS_chr4_0777

2008. O-linked mannosyl transferase (OPMT1_no_4_fwd)
   GDP-D-mannose + (Man)1 (Ser/Thr)1 => GDP + (Man)2 (Ser/Thr)1  (Golgi)
   Genes: PAS_chr1-1_0286

2009. O-linked mannosyl transferase (OPMT1_no_5_fwd)
   GDP-D-mannose + (Man)1 (Ser/Thr)1 => GDP + (Man)2 (Ser/Thr)1  (Golgi)
   Genes: PAS_chr1-3_0138

2010. O-linked mannosyl transferase (OPMT1_no_6_fwd)
   GDP-D-mannose + (Man)1 (Ser/Thr)1 => GDP + (Man)2 (Ser/Thr)1  (Golgi)
   Genes: PAS_chr3_0215

2011. Carbonate dehydratase (HCO3DH_no_1_rvs)
   H2O + CO2 => H+ + Bicarbonate  (mitochondrion)
   Genes: PAS_chr4_0578

2012. sphingoid base-phosphate phosphatase (sphingosine 1-phosphate), endoplasmic reticulum (SBPP3er_no_1_fwd)
   H2O + sphingosine 1-phosphate => Phosphate + sphingosine  (endoplasmic reticulum)
   Genes: PAS_chr3_0597

2013. Glycolipid 1,6-alpha-D-mannosyltransferase, Golgi apparatus (G16MTg_no_1_fwd)
   GDP-D-mannose + beta-D-Mannosyldiacetylchitobiosyldiphosphodolichol => GDP + H+ + alpha-D-mannosyl-beta-D-mannosyl-diacetylchitobiosyldiphosphodolichol  (Golgi)
   Genes: PAS_chr3_1162

2014. Glycolipid 1,3-alpha-D-mannosyltransferase, Golgi apparatus (G13MTg_no_1_fwd)
   GDP-D-mannose + alpha-D-mannosyl-beta-D-mannosyl-diacetylchitobiosyldiphosphodolichol => GDP + H+ + (alpha-D-mannosyl)2-beta-D-mannosyl-diacetylchitobiosyldiphosphodolichol  (Golgi)
   Genes: PAS_chr3_1162

2015. Glycolipid 1,2-alpha-D-mannosyltransferase, Golgi apparatus (G12MT1g_no_1_fwd)
   GDP-D-mannose + (alpha-D-mannosyl)2-beta-D-mannosyl-diacetylchitobiosyldiphosphodolichol => GDP + H+ + (alpha-D-mannosyl)3-beta-D-mannosyl-diacetylchitodiphosphodolichol  (Golgi)
   Genes: PAS_chr3_1162

2016. Glycolipid 1,2-alpha-D-mannosyltransferase, Golgi apparatus (G12MT2g_no_1_fwd)
   GDP-D-mannose + (alpha-D-mannosyl)3-beta-D-mannosyl-diacetylchitodiphosphodolichol => GDP + H+ + (alpha-D-Mannosyl)4-beta-D-mannosyl-diacetylchitobiosyldiphosphodolichol  (Golgi)
   Genes: PAS_chr3_1162

2017. Glycolipid 1,2-alpha-D-mannosyltransferase, Golgi apparatus (G12MT2g_no_2_fwd)
   GDP-D-mannose + (alpha-D-mannosyl)3-beta-D-mannosyl-diacetylchitodiphosphodolichol => GDP + H+ + (alpha-D-Mannosyl)4-beta-D-mannosyl-diacetylchitobiosyldiphosphodolichol  (Golgi)
   Genes: PAS_chr2-2_0201

2018. Glycolipid 1,2-alpha-D-mannosyltransferase, Golgi apparatus (G12MT2g_no_3_fwd)
   GDP-D-mannose + (alpha-D-mannosyl)3-beta-D-mannosyl-diacetylchitodiphosphodolichol => GDP + H+ + (alpha-D-Mannosyl)4-beta-D-mannosyl-diacetylchitobiosyldiphosphodolichol  (Golgi)
   Genes: PAS_chr1-4_0050

2019. Glycolipid 1,2-alpha-D-mannosyltransferase, Golgi apparatus (G12MT2g_no_4_fwd)
   GDP-D-mannose + (alpha-D-mannosyl)3-beta-D-mannosyl-diacetylchitodiphosphodolichol => GDP + H+ + (alpha-D-Mannosyl)4-beta-D-mannosyl-diacetylchitobiosyldiphosphodolichol  (Golgi)
   Genes: PAS_chr2-2_0105

2020. Glycolipid 1,2-alpha-D-mannosyltransferase, Golgi apparatus (G12MT1g_no_2_fwd)
   GDP-D-mannose + (alpha-D-mannosyl)2-beta-D-mannosyl-diacetylchitobiosyldiphosphodolichol => GDP + H+ + (alpha-D-mannosyl)3-beta-D-mannosyl-diacetylchitodiphosphodolichol  (Golgi)
   Genes: PAS_chr2-2_0201

2021. Glycolipid 1,2-alpha-D-mannosyltransferase, Golgi apparatus (G12MT1g_no_3_fwd)
   GDP-D-mannose + (alpha-D-mannosyl)2-beta-D-mannosyl-diacetylchitobiosyldiphosphodolichol => GDP + H+ + (alpha-D-mannosyl)3-beta-D-mannosyl-diacetylchitodiphosphodolichol  (Golgi)
   Genes: PAS_chr1-4_0050

2022. Glycolipid 1,2-alpha-D-mannosyltransferase, Golgi apparatus (G12MT1g_no_4_fwd)
   GDP-D-mannose + (alpha-D-mannosyl)2-beta-D-mannosyl-diacetylchitobiosyldiphosphodolichol => GDP + H+ + (alpha-D-mannosyl)3-beta-D-mannosyl-diacetylchitodiphosphodolichol  (Golgi)
   Genes: PAS_chr2-2_0105

2023. Glycolipid 1,3-alpha-D-mannosyltransferase, Golgi apparatus (G13MTg_no_2_fwd)
   GDP-D-mannose + alpha-D-mannosyl-beta-D-mannosyl-diacetylchitobiosyldiphosphodolichol => GDP + H+ + (alpha-D-mannosyl)2-beta-D-mannosyl-diacetylchitobiosyldiphosphodolichol  (Golgi)
   Genes: PAS_chr2-2_0201

2024. Glycolipid 1,3-alpha-D-mannosyltransferase, Golgi apparatus (G13MTg_no_3_fwd)
   GDP-D-mannose + alpha-D-mannosyl-beta-D-mannosyl-diacetylchitobiosyldiphosphodolichol => GDP + H+ + (alpha-D-mannosyl)2-beta-D-mannosyl-diacetylchitobiosyldiphosphodolichol  (Golgi)
   Genes: PAS_chr1-4_0050

2025. Glycolipid 1,3-alpha-D-mannosyltransferase, Golgi apparatus (G13MTg_no_4_fwd)
   GDP-D-mannose + alpha-D-mannosyl-beta-D-mannosyl-diacetylchitobiosyldiphosphodolichol => GDP + H+ + (alpha-D-mannosyl)2-beta-D-mannosyl-diacetylchitobiosyldiphosphodolichol  (Golgi)
   Genes: PAS_chr2-2_0105

2026. Glycolipid 1,6-alpha-D-mannosyltransferase, Golgi apparatus (G16MTg_no_2_fwd)
   GDP-D-mannose + beta-D-Mannosyldiacetylchitobiosyldiphosphodolichol => GDP + H+ + alpha-D-mannosyl-beta-D-mannosyl-diacetylchitobiosyldiphosphodolichol  (Golgi)
   Genes: PAS_chr2-2_0201

2027. Glycolipid 1,6-alpha-D-mannosyltransferase, Golgi apparatus (G16MTg_no_3_fwd)
   GDP-D-mannose + beta-D-Mannosyldiacetylchitobiosyldiphosphodolichol => GDP + H+ + alpha-D-mannosyl-beta-D-mannosyl-diacetylchitobiosyldiphosphodolichol  (Golgi)
   Genes: PAS_chr1-4_0050

2028. Glycolipid 1,6-alpha-D-mannosyltransferase, Golgi apparatus (G16MTg_no_4_fwd)
   GDP-D-mannose + beta-D-Mannosyldiacetylchitobiosyldiphosphodolichol => GDP + H+ + alpha-D-mannosyl-beta-D-mannosyl-diacetylchitobiosyldiphosphodolichol  (Golgi)
   Genes: PAS_chr2-2_0105

2029. D-arabinose 1-dehydrogenase (NAD-dependent) (ARAB1D1_no_1_fwd)
   NAD+ + D-Arabinose => H+ + NADH + D-Arabinono-1,4-lactone  (cytoplasm)
   Genes: PAS_chr2-1_0775

2030. D-arabinono-1,4-lactone oxidase (ARAB14LO_no_1_fwd)
   Oxygen + D-Arabinono-1,4-lactone => H2O2 + D-erythro-Ascorbate  (cytoplasm)
   Genes: PAS_chr2-1_0197

2031. D-arabinono-1,4-lactone oxidase (ARAB14LO_no_1_rvs)
   H2O2 + D-erythro-Ascorbate => Oxygen + D-Arabinono-1,4-lactone  (cytoplasm)
   Genes: PAS_chr2-1_0197

2032. Dihydroneopterin monophosphate dephosphorylase (DNMPPA_no_1_fwd)
   H2O + Dihydroneopterin monophosphate => Phosphate + Dihydroneopterin  (cytoplasm)
   Genes: PAS_chr4_0405

2033. 3',5'-cyclic-nucleotide phosphodiesterase (PDE2_no_1_fwd)
   H2O + 3',5'-Cyclic dAMP => H+ + dAMP  (cytoplasm)
   Genes: PAS_FragB_0008

2034. phospholipase B (phosphatidylcholine), yeast-specific (extracellular) (pla2_2e_no_1_fwd)
   H2O + Phosphatidylcholine, yeast-specific => H+ + Average fatty acid + 1-Acyl-sn-glycerol-3-phosphocholine, yeast-specific  (extracellular)
   Genes: PAS_chr4_0153

2035. phospholipase B (1-Acyl-sn-glycerol-3-phosphocholine), yeast-specific (extracellular) (plbpc_ppe2_no_1_fwd)
   H2O + 1-Acyl-sn-glycerol-3-phosphocholine, yeast-specific => H+ + Average fatty acid + sn-glycero-3-Phosphocholine  (extracellular)
   Genes: PAS_chr4_0153

2036. phospholipase B (1-Acyl-sn-glycerol-3-phosphocholine), yeast-specific (extracellular) (plbpc_ppe2_no_2_fwd)
   H2O + 1-Acyl-sn-glycerol-3-phosphocholine, yeast-specific => H+ + Average fatty acid + sn-glycero-3-Phosphocholine  (extracellular)
   Genes: PAS_chr1-1_0009

2037. phospholipase B (phosphatidylcholine), yeast-specific (extracellular) (pla2_2e_no_2_fwd)
   H2O + Phosphatidylcholine, yeast-specific => H+ + Average fatty acid + 1-Acyl-sn-glycerol-3-phosphocholine, yeast-specific  (extracellular)
   Genes: PAS_chr2-1_0466

2038. L-sorbitol dehydrogenase (L-sorbose-producing) (SBTD_L_no_1_fwd)
   NAD+ + L-Sorbitol => H+ + NADH + L-Sorbose  (cytoplasm)
   Genes: PAS_chr1-1_0490

2039. episterol ester hydrolase, yeast-specific (extracellular) (EPISTESTH_Ppe_no_1_fwd)
   H2O + episterol ester, yeast-specific => H+ + Average fatty acid + episterol  (extracellular)
   Genes: PAS_chr2-1_0409

2040. ergosterol ester hydrolase, yeast-specific (extracellular) (ERGSTESTH_Ppe_no_1_fwd)
   H2O + ergosterol ester, yeast-specific => H+ + Average fatty acid + Ergosterol  (extracellular)
   Genes: PAS_chr2-1_0409

2041. fecosterol ester hydrolase, yeast-specific (extracellular (FECOSTESTH_Ppe_no_1_fwd)
   H2O + fecosterol ester, yeast-specific => H+ + Average fatty acid + fecosterol  (extracellular)
   Genes: PAS_chr2-1_0409

2042. lanosterol ester hydrolase, yeast-specific (extracellular) (LANOSTESTH_Ppe_no_1_fwd)
   H2O + lanosterol ester, yeast-specific => H+ + Average fatty acid + Lanosterol  (extracellular)
   Genes: PAS_chr2-1_0409

2043. zymosterol ester hydrolase, yeast-specific (extracellular) (ZYMSTESTH_Ppe_no_1_fwd)
   H2O + zymosterol ester, yeast-specific => H+ + Average fatty acid + zymosterol  (extracellular)
   Genes: PAS_chr2-1_0409

2044. Exo-1,3-beta-glucan glucohydrase (13BGHe_no_1_fwd)
   H2O + 1,3-beta-D-Glucan => D-Glucose  (extracellular)
   Genes: PAS_chr2-1_0454

2045. Exo-1,3-beta-glucan glucohydrase (13BGHe_no_2_fwd)
   H2O + 1,3-beta-D-Glucan => D-Glucose  (extracellular)
   Genes: PAS_chr4_0692

2046. acid phosphatase, extracellular (secreted) (ACP1e_no_1_fwd)
   H2O + FMN => Phosphate + Riboflavin  (extracellular)
   Genes: PAS_chr2-1_0103

2047. acetyl-CoA synthetase (ACSp_no_1_fwd)
   CoA + ATP + Acetate => Acetyl-CoA + Diphosphate + AMP  (peroxisome)
   Genes: PAS_chr2-1_0767

2048. carnitine O-acetyltransferase, reverse direction, peroxisomal (CSNATp_no_1_fwd)
   Acetyl-CoA + Carnitine => CoA + O-Acetylcarnitine  (peroxisome)
   Genes: PAS_chr3_0069

2049. carnitine O-acetyltransferase, reverse direction, peroxisomal (CSNATp_no_1_rvs)
   CoA + O-Acetylcarnitine => Acetyl-CoA + Carnitine  (peroxisome)
   Genes: PAS_chr3_0069

2050. citrate synthase (CSp_no_1_fwd)
   H2O + Acetyl-CoA + Oxaloacetate => CoA + H+ + Citrate  (peroxisome)
   Genes: PAS_chr1-1_0475

2051. malate synthase (MALSp_no_1_fwd)
   H2O + Acetyl-CoA + Glyoxylate => CoA + L-Malate + H+  (peroxisome)
   Genes: PAS_chr4_0191

2052. malate dehydrogenase, peroxisomal (MDHp_no_1_fwd)
   NAD+ + L-Malate => Oxaloacetate + H+ + NADH  (peroxisome)
   Genes: PAS_chr4_0815

2053. aspartate transaminase, peroxisomal (ASPTAp_no_1_rvs)
   Oxaloacetate + L-Glutamate => 2-Oxoglutarate + L-Aspartate  (peroxisome)
   Genes: PAS_chr4_0974

2054. L-erythro-4-Hydroxyglutamate:2-oxoglutarate aminotransferase, peroxisomal (EHGLATp_no_1_fwd)
   2-Oxoglutarate + L-erythro-4-Hydroxyglutamate => L-Glutamate + 4-Hydroxy-2-oxoglutarate  (peroxisome)
   Genes: PAS_chr4_0974

2055. tyrosine transaminase, irreversible (peroxisomal) (TYRTAip_no_1_fwd)
   L-Glutamate + 3-(4-Hydroxyphenyl)pyruvate => 2-Oxoglutarate + L-Tyrosine  (peroxisome)
   Genes: PAS_chr4_0974

2056. aspartate transaminase, peroxisomal (ASPTAp_no_1_fwd)
   2-Oxoglutarate + L-Aspartate => Oxaloacetate + L-Glutamate  (peroxisome)
   Genes: PAS_chr4_0974

2057. malate dehydrogenase, peroxisomal (MDHp_no_1_rvs)
   Oxaloacetate + H+ + NADH => NAD+ + L-Malate  (peroxisome)
   Genes: PAS_chr4_0815

2058. adenylate kinase (ADK1_no_1_fwd)
   ATP + AMP => 2 ADP  (cytoplasm)
   Genes: PAS_chr3_0257

2059. adenylate kinase (ADK1_no_1_rvs)
   2 ADP => ATP + AMP  (cytoplasm)
   Genes: PAS_chr3_0257

2060. adentylate kinase (GTP) (ADK3_no_1_fwd)
   AMP + GTP => ADP + GDP  (cytoplasm)
   Genes: PAS_chr3_0257

2061. adentylate kinase (GTP) (ADK3_no_1_rvs)
   ADP + GDP => AMP + GTP  (cytoplasm)
   Genes: PAS_chr3_0257

2062. adentylate kinase (GTP) (ADK3m_no_1_fwd)
   AMP + GTP => ADP + GDP  (mitochondrion)
   Genes: PAS_chr2-1_0111

2063. adentylate kinase (GTP) (ADK3m_no_1_rvs)
   ADP + GDP => AMP + GTP  (mitochondrion)
   Genes: PAS_chr2-1_0111

2064. aldehyde dehydrogenase (indole-3-acetaldehyde, NAD), mitochondrial (ALDD20xm_no_1_fwd)
   H2O + NAD+ + Indole-3-acetaldehyde => 2 H+ + NADH + Indole-3-acetate  (mitochondrion)
   Genes: PAS_chr2-1_0506

2065. aldehyde dehydrogenase (indole-3-acetaldehyde, NAD), mitochondrial (ALDD20xm_no_2_fwd)
   H2O + NAD+ + Indole-3-acetaldehyde => 2 H+ + NADH + Indole-3-acetate  (mitochondrion)
   Genes: PAS_chr3_0987

2066. aldehyde dehydrogenase (indole-3-acetaldehyde, NAD), mitochondrial (ALDD20xm_no_3_fwd)
   H2O + NAD+ + Indole-3-acetaldehyde => 2 H+ + NADH + Indole-3-acetate  (mitochondrion)
   Genes: PAS_chr4_0043

2067. aldehyde dehydrogenase (indole-3-acetaldehyde, NAD), mitochondrial (ALDD20xm_no_4_fwd)
   H2O + NAD+ + Indole-3-acetaldehyde => 2 H+ + NADH + Indole-3-acetate  (mitochondrion)
   Genes: PAS_chr4_0470

2068. aldehyde dehydrogenase (indole-3-acetaldehyde, NADP), mitochondrial (ALDD20ym_no_1_fwd)
   H2O + NADP + Indole-3-acetaldehyde => 2 H+ + NADPH + Indole-3-acetate  (mitochondrion)
   Genes: PAS_chr2-1_0506

2069. aldehyde dehydrogenase (indole-3-acetaldehyde, NADP), mitochondrial (ALDD20ym_no_2_fwd)
   H2O + NADP + Indole-3-acetaldehyde => 2 H+ + NADPH + Indole-3-acetate  (mitochondrion)
   Genes: PAS_chr3_0987

2070. aldehyde dehydrogenase (indole-3-acetaldehyde, NADP), mitochondrial (ALDD20ym_no_3_fwd)
   H2O + NADP + Indole-3-acetaldehyde => 2 H+ + NADPH + Indole-3-acetate  (mitochondrion)
   Genes: PAS_chr4_0043

2071. aldehyde dehydrogenase (indole-3-acetaldehyde, NADP), mitochondrial (ALDD20ym_no_4_fwd)
   H2O + NADP + Indole-3-acetaldehyde => 2 H+ + NADPH + Indole-3-acetate  (mitochondrion)
   Genes: PAS_chr4_0470

2072. aldehyde dehydrogenase (acetylaldehyde, NADP), mitochondrial (ALDD2ym_no_1_fwd)
   H2O + NADP + Acetaldehyde => 2 H+ + NADPH + Acetate  (mitochondrion)
   Genes: PAS_chr2-1_0506

2073. aldehyde dehydrogenase (acetylaldehyde, NADP), mitochondrial (ALDD2ym_no_2_fwd)
   H2O + NADP + Acetaldehyde => 2 H+ + NADPH + Acetate  (mitochondrion)
   Genes: PAS_chr3_0987

2074. aldehyde dehydrogenase (acetylaldehyde, NADP), mitochondrial (ALDD2ym_no_3_fwd)
   H2O + NADP + Acetaldehyde => 2 H+ + NADPH + Acetate  (mitochondrion)
   Genes: PAS_chr4_0043

2075. aldehyde dehydrogenase (acetylaldehyde, NADP), mitochondrial (ALDD2ym_no_4_fwd)
   H2O + NADP + Acetaldehyde => 2 H+ + NADPH + Acetate  (mitochondrion)
   Genes: PAS_chr4_0470

2076. amidase (AMID_no_1_fwd)
   H2O + 4-Guanidinobutanamide => Ammonium + 4-Guanidinobutanoate  (cytoplasm)
   Genes: PAS_chr2-1_0400

2077. amidase (AMID_no_2_fwd)
   H2O + 4-Guanidinobutanamide => Ammonium + 4-Guanidinobutanoate  (cytoplasm)
   Genes: PAS_chr3_0283

2078. amidase (AMID2_no_1_fwd)
   H2O + 2-Phenylacetamide => Ammonium + Phenylacetate  (cytoplasm)
   Genes: PAS_chr3_0283

2079. AMP nucleosidase (AMPN_no_1_fwd)
   H2O + AMP => Adenine + alpha-D-Ribose 5-phosphate  (cytoplasm)
   Genes: PAS_c121_0009

2080. arabinose reductase (ARABR_no_1_fwd)
   H+ + NADPH + L-Arabinose => NADP + L-Arabinitol  (cytoplasm)
   Genes: PAS_chr2-1_0573

2081. arabinose reductase (ARABR_no_2_fwd)
   H+ + NADPH + L-Arabinose => NADP + L-Arabinitol  (cytoplasm)
   Genes: PAS_chr3_0744

2082. L-asparaginase, extracellular (ASNNe_no_1_fwd)
   H2O + L-Asparagine => Ammonium + L-Aspartate  (extracellular)
   Genes: PAS_chr2-2_0481

2083. ATP adenylyltransferase (ATPATF2_no_1_fwd)
   H+ + ADP + GTP => Phosphate + P1-(5'-adenosyl),P4-(5'-guanosyl) tetraphosphate  (cytoplasm)
   Genes: PAS_chr1-1_0323

2084. ATP adenylyltransferase (ATPATF3_no_1_fwd)
   H+ + GDP + GTP => Phosphate + P1,P4-Bis(5'-guanosyl) tetraphosphate  (cytoplasm)
   Genes: PAS_chr1-1_0323

2085. ATP diphosphohydrolase (ATPH1_no_1_fwd)
   2 H2O + ATP => 2 H+ + 2 Phosphate + AMP  (cytoplasm)
   Genes: PAS_chr1-1_0063

2086. cystathione b-lyase, peroxisomal (CYSTLp_no_1_fwd)
   H2O + L-Cystathionine => Ammonium + Pyruvate + L-Homocysteine  (peroxisome)
   Genes: PAS_chr2-1_0358

2087. deoxycytidine deaminase (DCYTD_no_1_fwd)
   H2O + H+ + Deoxycytidine => Ammonium + Deoxyuridine  (cytoplasm)
   Genes: PAS_chr3_0726

2088. 2-dehydropantoate 2-reductase, mitochondrial (DPRm_no_1_fwd)
   H+ + NADPH + 2-Dehydropantoate => NADP + (R)-Pantoate  (mitochondrion)
   Genes: PAS_chr1-1_0432

2089. Deoxyribokinase (DRBK_no_1_fwd)
   ATP + Deoxyribose => H+ + ADP + 2-Deoxy-D-ribose 5-phosphate  (cytoplasm)
   Genes: PAS_chr3_0604

2090. fatty-acid--CoA ligase (tetradecenoate) (FACOAL141_no_1_fwd)
   ATP + CoA + tetradecenoate => Diphosphate + AMP + Tetradecenoyl-CoA  (cytoplasm)
   Genes: PAS_chr2-1_0785

2091. fatty-acid--CoA ligase (hexadecenoate) (FACOAL161_no_1_fwd)
   ATP + CoA + Hexadecenoate => Diphosphate + AMP + Hexadecenoyl-CoA  (cytoplasm)
   Genes: PAS_chr2-1_0785

2092. hydroxyacylglutathione hydrolase, mitochondrial (GLYOXm_no_1_fwd)
   H2O + (R)-S-Lactoylglutathione => H+ + Reduced glutathione + D-Lactate  (mitochondrion)
   Genes: PAS_chr3_0783

2093. glutathione peroxidase, mitochondria (GTHPm_no_1_fwd)
   H2O2 + 2 Reduced glutathione => 2 H2O + Oxidized glutathione  (mitochondrion)
   Genes: PAS_chr1-4_0207

2094. glutathione oxidoreductase (GTHOm_no_1_fwd)
   H+ + NADPH + Oxidized glutathione => NADP + 2 Reduced glutathione  (mitochondrion)
   Genes: PAS_chr1-4_0207

2095. glutathione peroxidase, mitochondria (GTHPm_no_2_fwd)
   H2O2 + 2 Reduced glutathione => 2 H2O + Oxidized glutathione  (mitochondrion)
   Genes: PAS_chr2-2_0382

2096. glutathione oxidoreductase (GTHOm_no_2_fwd)
   H+ + NADPH + Oxidized glutathione => NADP + 2 Reduced glutathione  (mitochondrion)
   Genes: PAS_chr3_1011

2097. D-lactate dehydrogenase, mitochondrial (D_LACDm_no_1_fwd)
   2 Ferricytochrome c + D-Lactate => 2 H+ + Pyruvate + 2 Ferrocytochrome C  (mitochondrion)
   Genes: PAS_chr3_0674

2098. Cytochrome c peroxidase, mitochondrial (CCP2m_no_1_fwd)
   2 H+ + H2O2 + 2 Ferrocytochrome C => 2 H2O + 2 Ferricytochrome c  (mitochondrion)
   Genes: PAS_chr2-2_0127

2099. L-Lactate dehydrogenase, mitochondrial (L_LACDm_no_1_fwd)
   2 Ferricytochrome c + L-Lactate => 2 H+ + Pyruvate + 2 Ferrocytochrome C  (mitochondrion)
   Genes: PAS_chr3_0674

2100. Cytochrome c peroxidase, mitochondrial (CCP2m_no_2_fwd)
   2 H+ + H2O2 + 2 Ferrocytochrome C => 2 H2O + 2 Ferricytochrome c  (mitochondrion)
   Genes: PAS_chr2-1_0115

2101. L-Lactate dehydrogenase, mitochondrial (L_LACDm_no_2_fwd)
   2 Ferricytochrome c + L-Lactate => 2 H+ + Pyruvate + 2 Ferrocytochrome C  (mitochondrion)
   Genes: PAS_chr3_1021

2102. Cytochrome c peroxidase, mitochondrial (CCP2m_no_3_fwd)
   2 H+ + H2O2 + 2 Ferrocytochrome C => 2 H2O + 2 Ferricytochrome c  (mitochondrion)
   Genes: PAS_chr4_0018

2103. D-lactate dehydrogenase, mitochondrial (D_LACDm_no_2_fwd)
   2 Ferricytochrome c + D-Lactate => 2 H+ + Pyruvate + 2 Ferrocytochrome C  (mitochondrion)
   Genes: PAS_chr3_1021

2104. D-lactate dehydrogenase, mitochondrial (D_LACDm_no_3_fwd)
   2 Ferricytochrome c + D-Lactate => 2 H+ + Pyruvate + 2 Ferrocytochrome C  (mitochondrion)
   Genes: PAS_chr4_0018

2105. homocitrate synthase (HCITSn_no_1_fwd)
   H2O + 2-Oxoglutarate + Acetyl-CoA => H+ + CoA + Homocitrate  (nucleus)
   Genes: PAS_chr1-1_0313

2106. hydroxymethylpyrimidine kinase (ATP) (HMPK1_no_1_fwd)
   ATP + 4-Amino-5-hydroxymethyl-2-methylpyrimidine => H+ + ADP + 4-Amino-2-methyl-5-phosphomethylpyrimidine  (cytoplasm)
   Genes: PAS_chr3_0842

2107. hydroxymethylpyrimidine kinase (ATP) (HMPK1_no_2_fwd)
   ATP + 4-Amino-5-hydroxymethyl-2-methylpyrimidine => H+ + ADP + 4-Amino-2-methyl-5-phosphomethylpyrimidine  (cytoplasm)
   Genes: PAS_chr1-4_0141

2108. L-hydroxyproline reductase (NADP) (HPROb_no_1_fwd)
   2 H+ + NADPH + L-1-Pyrroline-3-hydroxy-5-carboxylate => NADP + trans-4-Hydroxy-L-proline  (cytoplasm)
   Genes: PAS_chr4_0398

2109. L-hydroxyproline dehydrogenase (NAD), mitochondrial (HPROxm_no_1_fwd)
   NAD+ + trans-4-Hydroxy-L-proline => 2 H+ + NADH + L-1-Pyrroline-3-hydroxy-5-carboxylate  (mitochondrion)
   Genes: PAS_chr2-2_0496

2110. L-1-pyrroline-3-hydroxy-5-carboxylate dehydrogenase (PHCDm_no_1_fwd)
   2 H2O + NAD+ + L-1-Pyrroline-3-hydroxy-5-carboxylate => H+ + NADH + L-erythro-4-Hydroxyglutamate  (mitochondrion)
   Genes: PAS_chr2-2_0496

2111. L-4-hydroxyglutamate semialdehyde dehydrogenase, mitochondrial (4HGLSDm_no_1_rvs)
   2 H+ + NADH + L-erythro-4-Hydroxyglutamate => H2O + NAD+ + L-4-Hydroxyglutamate semialdehyde  (mitochondrion)
   Genes: PAS_chr2-2_0496

2112. L-4-hydroxyglutamate semialdehyde dehydrogenase, mitochondrial (4HGLSDm_no_1_fwd)
   H2O + NAD+ + L-4-Hydroxyglutamate semialdehyde => 2 H+ + NADH + L-erythro-4-Hydroxyglutamate  (mitochondrion)
   Genes: PAS_chr2-2_0496

2113. L-hydroxyproline dehydrogenase (NADP), mitochondrial (HPROym_no_1_fwd)
   NADP + trans-4-Hydroxy-L-proline => 2 H+ + NADPH + L-1-Pyrroline-3-hydroxy-5-carboxylate  (mitochondrion)
   Genes: PAS_chr2-2_0496

2114. Isocitrate dehydrogenase (NADP+) (ICDHyp_no_1_fwd)
   Isocitrate + NADP => 2-Oxoglutarate + NADPH + CO2  (peroxisome)
   Genes: PAS_chr2-1_0580

2115. inositol-1,4,5-triphosphate 6-kinase, nucleus (MI145P6Kn_no_1_fwd)
   ATP + 1D-myo-Inositol 1,4,5-trisphosphate => ADP + H+ + 1D-myo-Inositol 1,4,5,6-tetrakisphosphate  (nucleus)
   Genes: PAS_chr1-4_0293

2116. inositol-1,4,5,6- tetrakisphosphate 3-kinase, nucleus (MI1456PKn_no_1_fwd)
   ATP + 1D-myo-Inositol 1,4,5,6-tetrakisphosphate => ADP + H+ + 1D-myo-Inositol 1,3,4,5,6-pentakisphosphate  (nucleus)
   Genes: PAS_chr1-4_0293

2117. inositol-1,3,4,5,6-pentakisphosphate 2-kinase, nuclear (MI13456PKn_no_1_fwd)
   ATP + 1D-myo-Inositol 1,3,4,5,6-pentakisphosphate => ADP + H+ + myo-Inositol hexakisphosphate  (nucleus)
   Genes: PAS_chr3_0630

2118. inositol-1,4,5-trisphosphate 3-kinase, nucleus (MI145PKn_no_1_fwd)
   ATP + 1D-myo-Inositol 1,4,5-trisphosphate => ADP + H+ + 1D-myo-Inositol 1,3,4,5-tetrakisphosphate  (nucleus)
   Genes: PAS_chr1-4_0293

2119. inositol-1,3,4,5-triphosphate 6-kinase, nucleus (MI1345PKn_no_1_fwd)
   ATP + 1D-myo-Inositol 1,3,4,5-tetrakisphosphate => ADP + H+ + 1D-myo-Inositol 1,3,4,5,6-pentakisphosphate  (nucleus)
   Genes: PAS_chr1-4_0293

2120. NADH dehydrogenase, mitochondrial (NADH2_u6m_no_1_fwd)
   H+ + NADH + Ubiquinone-6 => NAD+ + Ubiquinol-6  (mitochondrion)
   Genes: PAS_chr1-4_0299

2121. NADH dehydrogenase, mitochondrial (NADH2_u6m_no_2_fwd)
   H+ + NADH + Ubiquinone-6 => NAD+ + Ubiquinol-6  (mitochondrion)
   Genes: PAS_chr3_1119

2122. nucleoside-diphosphatase (ADP) (NDP1_no_1_fwd)
   H2O + ADP => H+ + Phosphate + AMP  (cytoplasm)
   Genes: PAS_chr1-1_0063

2123. nucleoside-diphosphatase (GDP), Golgi (NDP3g_no_1_fwd)
   H2O + GDP => Phosphate + H+ + GMP  (Golgi)
   Genes: PAS_chr4_0021

2124. nicotinate-nucleotide diphosphorylase (carboxylating), mitochondrial (NNDPRm_no_1_fwd)
   2 H+ + 5-Phospho-alpha-D-ribose 1-diphosphate + Quinolinate => Diphosphate + CO2 + Nicotinate D-ribonucleotide  (mitochondrion)
   Genes: PAS_chr3_0915

2125. nitrilase (NTRLASE2_no_1_fwd)
   2 H2O + alpha-Aminopropiononitrile => Ammonium + L-Alanine  (cytoplasm)
   Genes: PAS_chr2-1_0037

2126. nitrilase (NTRLASE2_no_2_fwd)
   2 H2O + alpha-Aminopropiononitrile => Ammonium + L-Alanine  (cytoplasm)
   Genes: PAS_chr2-2_0070

2127. nitrilase (NTRLASE2_no_3_fwd)
   2 H2O + alpha-Aminopropiononitrile => Ammonium + L-Alanine  (cytoplasm)
   Genes: PAS_chr3_0743

2128. nitrilase (NTRLASE3_no_1_fwd)
   2 H2O + gamma-Amino-gamma-cyanobutanoate => Ammonium + L-Glutamate  (cytoplasm)
   Genes: PAS_chr2-1_0037

2129. nitrilase (NTRLASE3_no_2_fwd)
   2 H2O + gamma-Amino-gamma-cyanobutanoate => Ammonium + L-Glutamate  (cytoplasm)
   Genes: PAS_chr2-2_0070

2130. nitrilase (NTRLASE3_no_3_fwd)
   2 H2O + gamma-Amino-gamma-cyanobutanoate => Ammonium + L-Glutamate  (cytoplasm)
   Genes: PAS_chr3_0743

2131. 2-oxo-4-methyl-3-carboxypentanoate decarboxylation (OMCDCm_no_1_fwd)
   H+ + 3-Carboxy-4-methyl-2-oxopentanoate => CO2 + 4-Methyl-2-oxopentanoate  (mitochondrion)
   Genes: PAS_chr4_0248

2132. 3',5'-cyclic-nucleotide phosphodiesterase (PDE3_no_1_fwd)
   H2O + 3',5'-Cyclic IMP => H+ + IMP  (cytoplasm)
   Genes: PAS_FragB_0008

2133. 3',5'-cyclic-nucleotide phosphodiesterase (PDE5_no_1_fwd)
   H2O + 3',5'-Cyclic CMP => H+ + CMP  (cytoplasm)
   Genes: PAS_FragB_0008

2134. Phosphofructokinase (PFK_2_no_1_fwd)
   ATP + D-Tagatose 6-phosphate => H+ + ADP + D-Tagatose 1,6-biphosphate  (cytoplasm)
   Genes: PAS_chr1-4_0047 and PAS_chr2-1_0402

2135. poylamine oxidase (POLYAO2_no_1_fwd)
   H2O + Oxygen + N1-Acetylspermine => H2O2 + 3-Aminopropanal + N1-Acetylspermidine  (cytoplasm)
   Genes: PAS_chr3_0922

2136. polyamine oxidase (POLYAO_no_1_fwd)
   H2O + Oxygen + N1-Acetylspermidine => H2O2 + 3-Aminopropanal + N-Acetylputrescine  (cytoplasm)
   Genes: PAS_chr3_0922

2137. riboflavin kinase, mitochondrial (RBFKm_no_1_fwd)
   ATP + Riboflavin => H+ + ADP + FMN  (mitochondrion)
   Genes: PAS_chr4_0996

2138. ribonucleoside-diphosphate reductase, nuclear (RNDR1n_no_1_fwd)
   ADP + Reduced thioredoxin => H2O + dADP + Oxidized thioredoxin  (nucleus)
   Genes: PAS_chr4_0284

2139. ribonucleoside-diphosphate reductase, nuclear (RNDR1n_no_2_fwd)
   ADP + Reduced thioredoxin => H2O + dADP + Oxidized thioredoxin  (nucleus)
   Genes: PAS_chr4_0197 and PAS_chr1-1_0282

2140. ribonucleoside-diphosphate reductase (GDP), nuclear (RNDR2n_no_1_fwd)
   Reduced thioredoxin + GDP => H2O + Oxidized thioredoxin + dGDP  (nucleus)
   Genes: PAS_chr4_0284

2141. ribonucleoside-diphosphate reductase (GDP), nuclear (RNDR2n_no_2_fwd)
   Reduced thioredoxin + GDP => H2O + Oxidized thioredoxin + dGDP  (nucleus)
   Genes: PAS_chr4_0197 and PAS_chr1-1_0282

2142. ribonucleoside-diphosphate reductase (CDP), nuclear (RNDR3n_no_1_fwd)
   Reduced thioredoxin + CDP => H2O + Oxidized thioredoxin + dCDP  (nucleus)
   Genes: PAS_chr4_0284

2143. ribonucleoside-diphosphate reductase (CDP), nuclear (RNDR3n_no_2_fwd)
   Reduced thioredoxin + CDP => H2O + Oxidized thioredoxin + dCDP  (nucleus)
   Genes: PAS_chr4_0197 and PAS_chr1-1_0282

2144. ribonucleoside-diphosphate reductase (UDP), nuclear (RNDR4n_no_1_fwd)
   UDP + Reduced thioredoxin => H2O + Oxidized thioredoxin + dUDP  (nucleus)
   Genes: PAS_chr4_0284

2145. uridylate kinase (dUMP), nuclear (URIDK2rn_no_1_rvs)
   ADP + dUDP => ATP + dUMP  (nucleus)
   Genes: PAS_chr2-1_0543

2146. uridylate kinase (dUMP), nuclear (URIDK2rn_no_1_fwd)
   ATP + dUMP => ADP + dUDP  (nucleus)
   Genes: PAS_chr2-1_0543

2147. ribonucleoside-diphosphate reductase (UDP), nuclear (RNDR4n_no_2_fwd)
   UDP + Reduced thioredoxin => H2O + Oxidized thioredoxin + dUDP  (nucleus)
   Genes: PAS_chr4_0197 and PAS_chr1-1_0282

2148. ribosylnicotinamide kinase (RNMK_no_1_fwd)
   ATP + N-Ribosylnicotinamide => H+ + ADP + Nicotinamide D-ribonucleotide  (cytoplasm)
   Genes: PAS_chr2-2_0359

2149. nicotinamide-nucleotide adenylyltransferase (NMNAT_no_1_fwd)
   H+ + ATP + Nicotinamide D-ribonucleotide => Diphosphate + NAD+  (cytoplasm)
   Genes: PAS_chr1-4_0181

2150. thiamin diphosphatase, extracellular (THMDPe_no_1_fwd)
   2 H2O + Thiamine diphosphate => 2 Phosphate + H+ + Thiamine  (extracellular)
   Genes: PAS_chr2-1_0103

2151. thiamin phosphatase, extracellular (THMPe_no_1_fwd)
   H2O + Thiamin monophosphate => Phosphate + Thiamine  (extracellular)
   Genes: PAS_chr2-1_0103

2152. L-threonine deaminase, mitochondrial (THRD_Lm_no_1_fwd)
   L-Threonine => Ammonium + 2-Oxobutanoate  (mitochondrion)
   Genes: PAS_chr1-4_0243

2153. UMP kinase, nuclear (UMPKn_no_1_rvs)
   ADP + UDP => ATP + UMP  (nucleus)
   Genes: PAS_chr2-1_0543

2154. UMP kinase, nuclear (UMPKn_no_1_fwd)
   ATP + UMP => ADP + UDP  (nucleus)
   Genes: PAS_chr2-1_0543

2155. xylose reductase (XYLR_no_1_fwd)
   H+ + NADPH + D-Xylose => NADP + Xylitol  (cytoplasm)
   Genes: PAS_chr2-1_0573

2156. xylose reductase (XYLR_no_2_fwd)
   H+ + NADPH + D-Xylose => NADP + Xylitol  (cytoplasm)
   Genes: PAS_chr3_0744

2157. nucleoside-diphosphatase (UDP) (NDP7_no_1_fwd)
   H2O + UDP => H+ + Phosphate + UMP  (cytoplasm)
   Genes: PAS_chr1-1_0063

2158. NAD synthase (nh3), nuclear (NADS1n_no_1_fwd)
   ATP + Ammonium + Deamino-NAD+ => H+ + Diphosphate + AMP + NAD+  (nucleus)
   Genes: PAS_chr4_0233

2159. trans-pentaprenyltranstransferase, mitochondrial (PPTTm_no_1_fwd)
   Isopentenyl diphosphate + All trans Pentaprenyl diphosphate => Diphosphate + all-trans-Hexaprenyl diphosphate  (mitochondrion)
   Genes: PAS_chr4_0819

2160. Hydroxybenzoate octaprenyltransferase, mitochondrial (HBZOPT6m_no_1_fwd)
   4-Hydroxybenzoate + all-trans-Hexaprenyl diphosphate => Diphosphate + 3-Hexaprenyl-4-hydroxybenzoate  (mitochondrion)
   Genes: PAS_chr3_0291

2161. 3-Hexaprenyl-4,5-dihydroxybenzoate hydroxylase, mitochondrial (3OPHB5Hm_no_1_fwd)
   0.5 Oxygen + 3-Hexaprenyl-4-hydroxybenzoate => 3-Hexaprenyl-4,5-dihydroxybenzoate  (mitochondrion)
   Genes: PAS_chr2-2_0303

2162. S-adenosyl-L-methionine:3-hexaprenyl-4,5-dihydroxylate O-methyltransferase, mitochondrial (3DH5HPBMTm_no_1_fwd)
   S-Adenosyl-L-methionine + 3-Hexaprenyl-4,5-dihydroxybenzoate => H+ + S-Adenosyl-L-homocysteine + 3-Hexaprenyl-4-hydroxy-5-methoxybenzoate  (mitochondrion)
   Genes: PAS_chr3_0169

2163. S-Adenosyl-L-methionine:tRNA guanine N2-methyltransferase (TRNAALAMET_no_1_rvs)
   S-Adenosyl-L-homocysteine + tRNA containing N2-methylguanine => tRNA(Ala) + S-Adenosyl-L-methionine  (mitochondrion)
   Genes: PAS_chr2-1_0090

2164. S-Adenosyl-L-methionine:tRNA guanine N2-methyltransferase (TRNAALAMET_no_1_fwd)
   tRNA(Ala) + S-Adenosyl-L-methionine => S-Adenosyl-L-homocysteine + tRNA containing N2-methylguanine  (mitochondrion)
   Genes: PAS_chr2-1_0090

2165. S-Adenosyl-L-methionine:tRNA guanine N2-methyltransferase (TRNAGUAMETm_no_1_rvs)
   S-Adenosyl-L-homocysteine + tRNA containing N2-methylguanine => S-Adenosyl-L-methionine + tRNA guanine  (mitochondrion)
   Genes: PAS_chr2-1_0090

2166. S-Adenosyl-L-methionine:tRNA guanine N2-methyltransferase (TRNAGUAMETm_no_1_fwd)
   S-Adenosyl-L-methionine + tRNA guanine => S-Adenosyl-L-homocysteine + tRNA containing N2-methylguanine  (mitochondrion)
   Genes: PAS_chr2-1_0090

2167. 2-hexaprenyl-3-methyl-5-hydroxy-6-methoxy-1,4-benzoquinone methyltransferase, mitochondrial (2HMHMBQMTm_no_1_fwd)
   S-Adenosyl-L-methionine + 3-demethylubiquinol-6 => Ubiquinol-6 + S-Adenosyl-L-homocysteine  (mitochondrion)
   Genes: PAS_chr3_0169

2168. 2-hexaprenyl-6-methoxy-1,4-benzoquinone methyltransferase, mitochondrial (2HPMBQMTm_no_1_fwd)
   S-Adenosyl-L-methionine + 2-Hexaprenyl-6-methoxy-1,4-benzoquinone => H+ + S-Adenosyl-L-homocysteine + 2-Hexaprenyl-3-methyl-6-methoxy-1,4-benzoquinone  (mitochondrion)
   Genes: PAS_chr2-1_0615